One subsystem of Model Exported from COBRA Toolbox (emilpaulitz/PCM), a genome-scale metabolic model of an organism or community that the file does not name: 3 reactions and 7 genes.

- 4 H+, proton + Uroporphyrinogen_III => 4 CO2, carbon dioxide + Coproporphyrinogen_III in the chloroplast. uroporphyrinogen III decarboxylase d0 (EC 4.1.1.37), encoded by EZV62_008012 or EZV62_025877.
- O2, oxygen + 2 H+, proton + Coproporphyrinogen_III => 2 H2O, water + 2 CO2, carbon dioxide + Protoporphyrinogen_IX in the chloroplast. coproporphyrinogen III oxidase d0 (EC 1.3.3.3), encoded by EZV62_015547 or lcl_VAHF01000007.1_prot_TXG57718.1_262.
- 3 O2, oxygen + Protoporphyrinogen_IX => 3 Hydrogen peroxide + Protoporphyrin in the chloroplast. protoporphyrinogen-IX:oxygen oxidoreductase (EC 1.3.3.4), encoded by EZV62_010182 or EZV62_010185 or lcl_VAHF01000004.1_prot_TXG63188.1_764.

Genes: EZV62_010182, EZV62_010185, lcl_VAHF01000004.1_prot_TXG63188.1_764, EZV62_008012, EZV62_025877, EZV62_015547, lcl_VAHF01000007.1_prot_TXG57718.1_262

Subsystem: MetaCyc:heme b biosynthesis I (aerobic)